One subsystem of Gut microbiome atlas model msp_0681, a genome-scale metabolic model of Prevotella sp. CAG:617 (metagenomic species pangenome msp_0681): 4 reactions.
The model file names no subsystems; reactions are grouped by the subsystem or pathway that their identifiers have in BiGG, VMH, KEGG or MetaCyc, so a group may be only a fragment of its pathway.

reaction | equation | compartment | EC | gene rule | PMID
dTDP-4-amino-4,6-dideoxy-D-glucose:2-oxoglutarate aminotransferase | 2-Oxoglutarate + dTDP-4-amino-4,6-dideoxy-D-glucose -> L-Glutamate + dTDP-4-oxo-6-deoxy-D-glucose | cytosol | 2.6.1.33 | - | -
rxn04285 | 2-Oxoglutarate + dTDP-3-amino-3,6-dideoxy-D-glucose -> L-Glutamate + dTDP-3-oxo-6-deoxy-D-glucose | cytosol | 2.6.1.89 | - | -
rxn04288 | 2-Oxoglutarate + dTDP-3-amino-3,4,6-trideoxy-D-glucose -> L-Glutamate + dTDP-3-oxo-4,6-dideoxy-D-glucose | cytosol | 2.6.1.- | - | -
dTDP-4-oxo-2,6-dideoxy-D-glucose:NADP+ 3-oxidoreductase | NADPH + H+ + dTDP-3,4-dioxo-2,6-dideoxy-D-glucose <-> NADP + dTDP-4-oxo-2,6-dideoxy-D-glucose | cytosol | 1.1.1.- | - | -

Subsystem: Polyketide sugar unit biosynthesis